One subsystem of Lactobacillus delbrueckii subsp. bulgaricus strain Lb1-GS-1 (Tjmoutinho/Lactobacillus), a genome-scale metabolic model of Lactobacillus delbrueckii subsp. bulgaricus: 11 reactions and 7 genes.
The model file names no subsystems; reactions are grouped by the subsystem or pathway that their identifiers have in BiGG, VMH, KEGG or MetaCyc, so a group may be only a fragment of its pathway.

1. 5-methyltetrahydrofolate:NADP+ oxidoreductase, EC 1.5.1.20
   NADP + 5-Methyltetrahydrofolate <-> NADPH + H+ + 5-10-Methylenetetrahydrofolate  (cytosol)
   Genes: 1585_._18_._peg_._1049

2. 5,10-methylenetetrahydrofolate:NADP+ oxidoreductase, EC 1.5.1.5
   NADP + 5-10-Methylenetetrahydrofolate <-> NADPH + 5-10-Methenyltetrahydrofolate  (cytosol)
   Genes: 1585_._18_._peg_._1143 and 1585_._18_._peg_._1143

3. 5,10-Methenyltetrahydrofolate 5-hydrolase(decyclizing), EC 3.5.4.9
   H2O + 5-10-Methenyltetrahydrofolate <-> H+ + 10-Formyltetrahydrofolate  (cytosol)
   Genes: 1585_._18_._peg_._1235 or (1585_._18_._peg_._1143 and 1585_._18_._peg_._1143)

4. Formate:tetrahydrofolate ligase (ADP-forming), EC 6.3.4.3
   ATP + Formate + Tetrahydrofolate <-> ADP + Phosphate + 10-Formyltetrahydrofolate  (cytosol)
   Genes: 1585_._18_._peg_._1235

5. rxn03005, EC 2.1.2.2
   2 H+ + Tetrahydrofolate + N-Formyl-GAR <-> H2O + 5-10-Methenyltetrahydrofolate + GAR  (cytosol)
   Genes: 1585_._18_._peg_._1156

6. S-Aminomethyldihydrolipoylprotein:(6S)-tetrahydrofolate aminomethyltransferase (ammonia-forming), EC 2.1.2.10
   H2O + 5-10-Methenyltetrahydrofolate <-> H+ + 5-Formyltetrahydrofolate  (cytosol)
   Genes: 1585_._18_._peg_._1156

7. 5-Formyltetrahydrofolate:L-glutamate N-formiminotransferase, EC 2.1.2.5
   L-Glutamate + 5-Formyltetrahydrofolate <-> H+ + Tetrahydrofolate + N-Formyl-L-glutamate  (cytosol)
   Genes: 1585_._18_._peg_._1130

8. 5,6,7,8-Tetrahydrofolate:NADP+ oxidoreductase, EC 1.5.1.3
   NADP + Tetrahydrofolate <-> NADPH + H+ + Dihydrofolate  (cytosol)
   Genes: 1585_._18_._peg_._1708

9. Dihydrofolate:NADP+ oxidoreductase, EC 1.5.1.3
   NADP + Dihydrofolate <-> NADPH + H+ + Folate  (cytosol)
   Genes: 1585_._18_._peg_._1708

10. 5-Formyltetrahydrofolate cyclo-ligase (ADP-forming), EC 6.3.3.2
   ATP + 5-Formyltetrahydrofolate -> ADP + Phosphate + 5-10-Methenyltetrahydrofolate  (cytosol)
   Genes: 1585_._18_._peg_._361

11. 5-methyltetrahydrofolate:NAD+ oxidoreductase, EC 1.5.1.20
   NAD + 5-Methyltetrahydrofolate <-> NADH + H+ + 5-10-Methylenetetrahydrofolate  (cytosol)
   Genes: 1585_._18_._peg_._1049

Genes: 1585_._18_._peg_._1049, 1585_._18_._peg_._1143, 1585_._18_._peg_._1130, 1585_._18_._peg_._1235, 1585_._18_._peg_._361, 1585_._18_._peg_._1156, 1585_._18_._peg_._1708

Subsystem: One carbon pool by folate